blankName (saracardoso/Metabolic_Models): Cholesterol biosynthesis 2
Organism: Homo sapiens
4 reactions and 3 genes.

1. MAR01533, EC 1.3.1.72
   5alpha-cholesta-7,24-dien-3beta-ol + H+ + NADPH -> lathosterol + NADP+  (cytosol)
   Genes: DHCR24
   Evidence: PMID 7946524
   KEGG R05703; MetaNetX MNXR109773, MNXR96690

2. MAR01557, EC 1.14.21.6
   H+ + lathosterol + NADH + O2 -> 2 H2O + NAD+ + provitamin D3  (cytosol)
   Genes: SC5D
   Evidence: PMID 11731337, 7946524
   KEGG R07215; MetaNetX MNXR101245, MNXR110903

3. MAR01565, EC 1.3.1.21
   H+ + NADPH + provitamin D3 -> cholesterol + NADP+  (cytosol)
   Genes: DHCR7
   Evidence: PMID 15670717, 7946524, 9465114
   KEGG R01456; MetaNetX MNXR107004, MNXR97384

4. MAR01558, EC 1.14.21.6
   H+ + lathosterol + NADPH + O2 -> 2 H2O + NADP+ + provitamin D3  (cytosol)
   Genes: SC5D
   Evidence: PMID 11731337, 7946524
   KEGG R07215; MetaNetX MNXR101245, MNXR110903